One subsystem of Path2Models BMID000000140947, a genome-scale metabolic model of Francisella tularensis subsp. mediasiatica (strain FSC147): 65 reactions and 45 genes.
The model assigns no subsystems; reactions are grouped by the KEGG pathway of their KEGG reaction, so a group may be only a fragment of its pathway. Arrows are two-way because the pipeline did not curate directions.

1. ATP:pyruvate 2-O-phosphotransferase, EC 2.7.1.40
   pyruvate + ATP ⇌ H(+) + ADP + phosphoenolpyruvate  (intracellular)
   Genes: FTM_0656 or FTM_0295

2. GTP:pyruvate 2-O-phosphotransferase, EC 2.7.1.40
   H(+) + pyruvate + GTP ⇌ H(+) + GDP(2-) + phosphoenolpyruvate  (intracellular)
   Genes: FTM_0656 or FTM_0295

3. 2'-Deoxyguanosine 5'-diphosphate:oxidized-thioredoxin 2'-oxidoreductase, EC 1.17.4.1
   thioredoxin + GDP(2-) ⇌ thioredoxin disulfide + H2O + dGDP  (intracellular)
   Genes: FTM_1150 or FTM_1152

4. ATP:dGMP phosphotransferase, EC 2.7.4.12, 2.7.4.8
   dGDP + ADP ⇌ ATP + dGMP(2-)  (intracellular)
   Genes: FTM_0742

5. 2'-Deoxyguanosine 5'-triphosphate diphosphohydrolase, EC 3.5.4.25, 3.6.1.-, 3.6.1.19, 3.6.1.23, 3.6.1.55, 3.6.1.56
   H2O + dGTP(3-) ⇌ H(+) + diphosphate(3-) + dGMP(2-)  (intracellular)
   Genes: FTM_0339

6. 5-phosphoribosylamine:diphosphate phospho-alpha-D-ribosyltransferase (glutamate-amidating), EC 2.4.2.14
   H2O + L-glutamine zwitterion + 5-phosphoribosyl diphosphate ⇌ diphosphate(3-) + 5-phosphonato-D-ribosylaminium(1-) + L-glutamate  (intracellular)
   Genes: FTM_1672

7. Xanthosine-5'-phosphate:L-glutamine amido-ligase (AMP-forming), EC 6.3.4.1, 6.3.5.2
   H2O + 5'-xanthylate(2-) + ATP + L-glutamine zwitterion ⇌ 2 H(+) + diphosphate(3-) + GMP(3-) + AMP + L-glutamate  (intracellular)
   Genes: FTM_0931

8. 5'-Phosphoribosylformylglycinamide:L-glutamine amido-ligase (ADP-forming), EC 6.3.5.3
   H2O + ATP + L-glutamine zwitterion + N(2)-formyl-N(1)-(5-phospho-D-ribosyl)glycinamide(2-) ⇌ H(+) + 2-(Formamido)-N1-(5-prime-phosphoribosyl)acetamidine + ADP + L-glutamate + phosphate  (intracellular)
   Genes: FTM_1671

9. 2-(Formamido)-N1-(5-phosphoribosyl)acetamidine cyclo-ligase (ADP-forming), EC 6.3.3.1
   H(+) + ATP + 2-(Formamido)-N1-(5-prime-phosphoribosyl)acetamidine ⇌ H(+) + 5-amino-1-(5-phosphonato-D-ribosyl)imidazol-3-ium + ADP + phosphate  (intracellular)
   Genes: FTM_0481

10. 5-amino-1-(5-phospho-D-ribosyl)imidazole:carbon-dioxide ligase (ADP-forming), EC 6.3.4.18
   2 H(+) + 5-carboxylatoamino-1-(5-O-phosphonato-D-ribosyl)imidazole(3-) + ADP + phosphate ⇌ ATP + 5-amino-1-(5-phosphonato-D-ribosyl)imidazol-3-ium + bicarbonate  (intracellular)
   Genes: FTM_0485

11. Xanthosine-5'-phosphate:ammonia ligase (AMP-forming), EC 6.3.4.1, 6.3.5.2
   2 H(+) + diphosphate(3-) + GMP(3-) + AMP ⇌ NH4(+) + 5'-xanthylate(2-) + ATP  (intracellular)
   Genes: FTM_0931

12. IMP:NAD+ oxidoreductase, EC 1.1.1.205
   H(+) + NADH(2-) + 5'-xanthylate(2-) ⇌ IMP(2-) + H2O + NAD(+)  (intracellular)
   Genes: FTM_1330

13. IMP:L-aspartate ligase (GDP-forming), EC 6.3.4.4
   H(+) + IMP(2-) + L-aspartate(1-) + GTP ⇌ 2 H(+) + GDP(2-) + N(6)-(1,2-dicarboxylatoethyl)-AMP(4-) + phosphate  (intracellular)
   Genes: FTM_1639

14. N6-(1,2-dicarboxyethyl)AMP AMP-lyase (fumarate-forming), EC 4.3.2.2
   AMP + fumarate(2-) ⇌ N(6)-(1,2-dicarboxylatoethyl)-AMP(4-)  (intracellular)
   Genes: FTM_0079

15. ATP:GMP phosphotransferase, EC 2.7.4.8
   H(+) + GMP(3-) + ATP ⇌ GDP(2-) + ADP  (intracellular)
   Genes: FTM_0742

16. guanosine-3',5'-bis(diphosphate) 3'-diphosphohydrolase, EC 3.1.7.2
   H(+) + guanosine 3',5'-bis(diphosphate) + H2O ⇌ diphosphate(3-) + GDP(2-)  (intracellular)
   Genes: FTM_1025

17. polyribonucleotide:phosphate guanylyltransferase, EC 2.7.7.8
   A 3'-phosphopolynucleotide + phosphate ⇌ GDP(2-) + A 3'-phosphopolynucleotide  (intracellular)
   Genes: FTM_1385

18. polyribonucleotide:phosphate adenylyltransferase, EC 2.7.7.8
   A 3'-phosphopolynucleotide + phosphate ⇌ A 3'-phosphopolynucleotide + ADP  (intracellular)
   Genes: FTM_1385

19. ATP:polynucleotide adenylyltransferase, EC 2.7.7.19, 2.7.7.48, 2.7.7.6
   ATP + A 3'-phosphopolynucleotide ⇌ diphosphate(3-) + A 3'-phosphopolynucleotide  (intracellular)
   Genes: FTM_0209 or FTM_0210 or FTM_1381 or FTM_1477 or FTM_1502

20. GTP:RNA guanylyltransferase (DNA-directed), EC 2.7.7.48, 2.7.7.6
   A 3'-phosphopolynucleotide + GTP ⇌ diphosphate(3-) + A 3'-phosphopolynucleotide  (intracellular)
   Genes: FTM_0209 or FTM_0210 or FTM_1381 or FTM_1477 or FTM_1502

21. Deoxyadenosine 5'-triphosphate:DNA deoxynucleotidyltransferase (DNA-directed), EC 2.7.7.7
   diphosphate(3-) + DNA ⇌ dATP + DNA  (intracellular)
   Genes: FTM_0002 or FTM_0173 or FTM_0558 or FTM_1137 or FTM_1443 or FTM_1553 or FTM_1644 or FTM_1651

22. ATP:dADP phosphotransferase, EC 2.7.4.6
   ATP + dADP ⇌ dATP + ADP  (intracellular)
   Genes: FTM_0295 or FTM_0656

23. dATP:pyruvate 2-O-phosphotransferase, EC 2.7.1.40
   pyruvate + dATP ⇌ H(+) + dADP + phosphoenolpyruvate  (intracellular)
   Genes: FTM_0656 or FTM_0295

24. 2'-Deoxyadenosine 5'-diphosphate:oxidized-thioredoxin 2'-oxidoreductase, EC 1.17.4.1
   thioredoxin + ADP ⇌ thioredoxin disulfide + H2O + dADP  (intracellular)
   Genes: FTM_1150 or FTM_1152

25. ATP:dAMP phosphotransferase, EC 2.7.4.11, 2.7.4.3
   dADP + ADP ⇌ ATP + dAMP  (intracellular)
   Genes: FTM_0827

26. dGTP:pyruvate 2-O-phosphotransferase, EC 2.7.1.40
   pyruvate + dGTP(3-) ⇌ H(+) + dGDP + phosphoenolpyruvate  (intracellular)
   Genes: FTM_0656 or FTM_0295

27. ATP:dGDP phosphotransferase, EC 2.7.4.6
   H(+) + ATP + dGDP ⇌ dGTP(3-) + ADP  (intracellular)
   Genes: FTM_0295 or FTM_0656

28. Deoxyguanosine 5'-triphosphate:DNA deoxynucleotidyltransferase (DNA-directed), EC 2.7.7.7
   diphosphate(3-) + DNA ⇌ dGTP(3-) + DNA  (intracellular)
   Genes: FTM_0002 or FTM_0173 or FTM_0558 or FTM_1137 or FTM_1443 or FTM_1553 or FTM_1644 or FTM_1651

29. dGTP triphosphohydrolase, EC 3.1.5.1
   H2O + dGTP(3-) ⇌ H(+) + triphosphate(4-) + 2'-deoxyguanosine  (intracellular)
   Genes: FTM_1362

30. Deoxyguanosine:orthophosphate ribosyltransferase, EC 2.4.2.1, 2.4.2.4
   guanine + 2-deoxy-alpha-D-ribose 1-phosphate(2-) ⇌ 2'-deoxyguanosine + phosphate  (intracellular)
   Genes: FTM_1322

31. AMP:diphosphate phospho-D-ribosyltransferase, EC 2.4.2.7, 2.4.2.8
   adenine + 5-phosphoribosyl diphosphate ⇌ diphosphate(3-) + AMP  (intracellular)
   Genes: FTM_0142

32. IMP:diphosphate phospho-D-ribosyltransferase, EC 2.4.2.8
   hypoxanthine + 5-phosphoribosyl diphosphate ⇌ diphosphate(3-) + IMP(2-)  (intracellular)
   Genes: FTM_1638

33. Inosine 5'-triphosphate pyrophosphohydrolase, EC 3.6.1.-, 3.6.1.19, 3.6.1.8
   H2O + ITP(3-) ⇌ H(+) + diphosphate(3-) + IMP(2-)  (intracellular)
   Genes: FTM_0339

34. IMP 1,2-hydrolase (decyclizing), EC 2.1.2.3, 3.5.4.10
   IMP(2-) + H2O ⇌ 5-formamido-1-(5-phospho-D-ribosyl)imidazole-4-carboxamide(2-)  (intracellular)
   Genes: FTM_1640

35. 10-Formyltetrahydrofolate:5'-phosphoribosyl-5-amino-4-imidazolecarboxamide formyltransferase, EC 2.1.2.3
   10-formyltetrahydrofolate(2-) + 5-amino-1-(5-phospho-D-ribosyl)imidazole-4-carboxamide(2-) ⇌ 5-formamido-1-(5-phospho-D-ribosyl)imidazole-4-carboxamide(2-) + (6S)-5,6,7,8-tetrahydrofolate  (intracellular)
   Genes: FTM_1640 or FTM_0063 or FTM_0483

36. 5-formaminoimidazole-4-carboxamide-1-beta-D-ribofuranosyl 5'-monophosphate synthetase, EC 6.3.4.-
   ATP + 5-amino-1-(5-phospho-D-ribosyl)imidazole-4-carboxamide(2-) + formate ⇌ 5-formamido-1-(5-phospho-D-ribosyl)imidazole-4-carboxamide(2-) + ADP + phosphate  (intracellular)
   Genes: FTM_1640

37. 10-Formyltetrahydrofolate:5'-phosphoribosylglycinamide formyltransferase, EC 2.1.2.2
   H(+) + N(2)-formyl-N(1)-(5-phospho-D-ribosyl)glycinamide(2-) + (6S)-5,6,7,8-tetrahydrofolate ⇌ 10-formyltetrahydrofolate(2-) + N(1)-(5-phospho-D-ribosyl)glycinamide(1-)  (intracellular)
   Genes: FTM_0063 or FTM_0483 or FTM_1640

38. 5-Phospho-D-ribosylamine:glycine ligase (ADP-forming), EC 6.3.4.13
   H(+) + N(1)-(5-phospho-D-ribosyl)glycinamide(1-) + ADP + phosphate ⇌ glycine + ATP + 5-phosphonato-D-ribosylaminium(1-)  (intracellular)
   Genes: FTM_0482

39. 5'-Inosinate phosphoribohydrolase, EC 3.2.2.12
   hypoxanthine + D-ribose 5-phosphate ⇌ IMP(2-) + H2O  (intracellular)
   Genes: FTM_1638

40. XMP:pyrophosphate phosphoribosyltransferase, EC 2.4.2.22, 2.4.2.8
   9H-xanthine + 5-phosphoribosyl diphosphate ⇌ diphosphate(3-) + 5'-xanthylate(2-)  (intracellular)
   Genes: FTM_1638

41. GMP:diphosphate 5-phospho-alpha-D-ribosyltransferase, EC 2.4.2.22, 2.4.2.7, 2.4.2.8
   guanine + 5-phosphoribosyl diphosphate ⇌ diphosphate(3-) + GMP(3-)  (intracellular)
   Genes: FTM_1638 or FTM_0142

42. GTP diphosphohydrolase (diphosphate-forming), EC 3.5.4.25, 3.6.1.19, 3.6.1.55, 3.6.1.8, 3.6.1.9
   H2O + GTP ⇌ H(+) + diphosphate(3-) + GMP(3-)  (intracellular)
   Genes: FTM_0339

43. XTP pyrophosphohydrolase, EC 3.6.1.-, 3.6.1.19
   H(+) + diphosphate(3-) + 5'-xanthylate(2-) ⇌ XTP(3-) + H2O  (intracellular)
   Genes: FTM_0339

44. 2'-Deoxyinosine-5'-triphosphate pyrophosphohydrolase, EC 3.6.1.-, 3.6.1.19
   dITP + H2O ⇌ H(+) + diphosphate(3-) + dIMP  (intracellular)
   Genes: FTM_0339

45. 1-(5'-Phosphoribosyl)-5-amino-4-imidazolecarboxamide:pyrophosphate phosphoribosyltransferase, EC 2.4.2.7
   5-phosphoribosyl diphosphate + 5-amino-4-imidazolecarboxyamide ⇌ diphosphate(3-) + 5-amino-1-(5-phospho-D-ribosyl)imidazole-4-carboxamide(2-)  (intracellular)
   Genes: FTM_0142

46. 1-(5'-Phosphoribosyl)-5-amino-4-(N-succinocarboxamide)-imidazole AMP-lyase, EC 4.3.2.2
   (2S)-2-[5-amino-1-(5-O-phosphonato-beta-D-ribosyl)imidazole-4-carboxamido]succinate ⇌ 5-amino-1-(5-phospho-D-ribosyl)imidazole-4-carboxamide(2-) + fumarate(2-)  (intracellular)
   Genes: FTM_0079

47. ATP:GDP phosphotransferase, EC 2.7.4.6, 2.7.4.8
   H(+) + GTP + ADP ⇌ ATP + GDP(2-)  (intracellular)
   Genes: FTM_0295 or FTM_0656

48. ATP:D-ribose-5-phosphate diphosphotransferase, EC 2.7.6.1
   H(+) + AMP + 5-phosphoribosyl diphosphate ⇌ ATP + D-ribose 5-phosphate  (intracellular)
   Genes: FTM_1184

49. D-Ribose 1,5-phosphomutase, EC 5.4.2.2, 5.4.2.7
   alpha-D-ribose 1-phosphate(2-) ⇌ D-ribose 5-phosphate  (intracellular)
   Genes: FTM_0175 or FTM_0570

50. 1-(5-Phosphoribosyl)-5-amino-4-carboxyimidazole:L-aspartate ligase (ADP-forming), EC 6.3.2.6
   H(+) + (2S)-2-[5-amino-1-(5-O-phosphonato-beta-D-ribosyl)imidazole-4-carboxamido]succinate + ADP + phosphate ⇌ ATP + L-aspartate(1-) + 5-amino-1-(5-phosphonato-D-ribosyl)imidazole-4-carboxylate  (intracellular)
   Genes: FTM_0482

51. 5-carboxyamino-1-(5-phospho-D-ribosyl)imidazole carboxymutase, EC 5.4.99.18
   5-amino-1-(5-phosphonato-D-ribosyl)imidazole-4-carboxylate ⇌ 5-carboxylatoamino-1-(5-O-phosphonato-D-ribosyl)imidazole(3-)  (intracellular)
   Genes: FTM_0484

52. ATP:ADP phosphatransferase, EC 2.4.2.12, 2.7.4.6, 3.6.4.10
   ATP + ADP ⇌ ATP + ADP  (intracellular)
   Genes: FTM_0295 or FTM_0656

53. ATP:AMP phosphotransferase, EC 2.7.4.3
   AMP + ATP ⇌ 2 ADP  (intracellular)
   Genes: FTM_0827

54. Deoxyinosine:orthophosphate ribosyltransferase, EC 2.4.2.1, 2.4.2.4
   hypoxanthine + 2-deoxy-alpha-D-ribose 1-phosphate(2-) ⇌ phosphate + 2'-deoxyinosine  (intracellular)
   Genes: FTM_1322

55. ATP:IDP phosphotransferase, EC 2.7.4.6
   H(+) + ATP + IDP ⇌ ITP(3-) + ADP  (intracellular)
   Genes: FTM_0295

56. Adenosine:phosphate alpha-D-ribosyltransferase, EC 2.4.2.1, 2.4.2.28
   adenosine + phosphate ⇌ adenine + alpha-D-ribose 1-phosphate(2-)  (intracellular)
   Genes: FTM_1322

57. Deoxyadenosine:orthophosphate ribosyltransferase, EC 2.4.2.1, 2.4.2.4
   adenine + 2-deoxy-alpha-D-ribose 1-phosphate(2-) ⇌ 2'-deoxyadenosine + phosphate  (intracellular)
   Genes: FTM_1322

58. Adenosine ribohydrolase, EC 3.2.2.1, 3.2.2.7, 3.2.2.8
   H2O + adenosine ⇌ adenine + beta-D-ribose  (intracellular)
   Genes: FTM_1322

59. Xanthosine:orthophosphate ribosyltransferase, EC 2.4.2.-, 2.4.2.1
   9H-xanthine + alpha-D-ribose 1-phosphate(2-) ⇌ xanthosine + phosphate  (intracellular)
   Genes: FTM_1322

60. inosine:phosphate alpha-D-ribosyltransferase, EC 2.4.2.1, 2.4.2.15, 2.4.2.44
   hypoxanthine + alpha-D-ribose 1-phosphate(2-) ⇌ inosine + phosphate  (intracellular)
   Genes: FTM_1322

61. guanosine:phosphate alpha-D-ribosyltransferase, EC 2.4.2.1, 2.4.2.15
   guanine + alpha-D-ribose 1-phosphate(2-) ⇌ guanosine + phosphate  (intracellular)
   Genes: FTM_1322

62. guanosine 3'-diphosphate 5'-triphosphate 5'-phosphohydrolase, EC 3.6.1.11, 3.6.1.40
   2 H(+) + guanosine 3',5'-bis(diphosphate) + phosphate ⇌ H(+) + guanosine 3'-diphosphate 5'-triphosphate + H2O  (intracellular)
   Genes: FTM_1479

63. ATP:GTP 3'-diphosphotransferase, EC 2.7.6.5
   H(+) + AMP + guanosine 3'-diphosphate 5'-triphosphate ⇌ ATP + GTP  (intracellular)
   Genes: FTM_0389

64. P1,P4-bis(5'-adenosyl)-tetraphosphate nucleotidebisphosphohydrolase, EC 3.6.1.41
   2 H(+) + 2 ADP ⇌ P(1),P(4)-bis(5'-adenosyl) tetraphosphate(4-) + H2O  (intracellular)
   Genes: FTM_1433

65. ATP:dIDP phosphotransferase, EC 2.7.4.6
   dIDP + ATP ⇌ dITP + ADP  (intracellular)
   Genes: FTM_0295

Genes: FTM_0656, FTM_0295, FTM_1184, FTM_0175, FTM_0570, FTM_1150, FTM_1152, FTM_1672, FTM_0482, FTM_0063, FTM_0483, FTM_1640, FTM_0481, FTM_0079, FTM_1385, FTM_0209, FTM_0210, FTM_1381, FTM_1477, FTM_1502, FTM_0002, FTM_0173, FTM_0558, FTM_1137, FTM_1443, FTM_1553, FTM_1644, FTM_1651, FTM_0827, FTM_1639, FTM_0142, FTM_1322, FTM_1330, FTM_0931, FTM_1638, FTM_0742, FTM_1025, FTM_1479, FTM_0389, FTM_1433, FTM_1671, FTM_0339, FTM_1362, FTM_0485, FTM_0484

Subsystem: Purine metabolism